Zea_mays_SEED_model (dengxiao01/model_contorl): Glycine, serine and threonine metabolism
Organism: Zea mays
24 reactions.
The model file names no subsystems; reactions are grouped by the subsystem or pathway that their identifiers have in BiGG, VMH, KEGG or MetaCyc, so a group may be only a fragment of its pathway.

1. Glycine:2-oxoglutarate aminotransferase (rxn00275_d0), EC 2.6.1.4, 2.6.1.44
   2-Oxoglutarate + Glycine <-> L-Glutamate + Glyoxalate  (stroma_0)
   Genes: unknown gene

2. 3-Phosphoserine:2-oxoglutarate aminotransferase (rxn02914_d0), EC 2.6.1.52
   2-Oxoglutarate + phosphoserine <-> L-Glutamate + 3-Phosphonooxypyruvate  (stroma_0)
   Genes: unknown gene

3. 3-Phospho-D-glycerate:NAD+ 2-oxidoreductase (rxn01101_d0), EC 1.1.1.95
   NAD + 3-Phosphoglycerate <-> NADH + H+ + 3-Phosphonooxypyruvate  (stroma_0)
   Genes: unknown gene

4. Glycine:2-oxoglutarate aminotransferase (rxn00275_m0), EC 2.6.1.4, 2.6.1.44
   2-Oxoglutarate + Glycine <-> L-Glutamate + Glyoxalate  (mitochondria_0)
   Genes: unknown gene

5. ATP:L-aspartate 4-phosphotransferase (rxn00337_d0), EC 2.7.2.4
   ATP + L-Aspartate <-> ADP + 4-Phospho-L-aspartate  (stroma_0)
   Genes: unknown gene

6. L-Aspartate-4-semialdehyde:NADP+ oxidoreductase (phosphorylating) (rxn01643_d0), EC 1.2.1.11
   NADP + Phosphate + L-Aspartate4-semialdehyde <-> NADPH + H+ + 4-Phospho-L-aspartate  (stroma_0)
   Genes: unknown gene

7. O phospho L serine phosphohydrolase d0 (rxn00420_d0), EC 3.1.3.3
   H2O + phosphoserine <-> Phosphate + L-Serine  (stroma_0)
   Genes: unknown gene

8. 5,10-Methylenetetrahydrofolate:glycine hydroxymethyltransferase (rxn00692_d0), EC 2.1.2.1
   H2O + Glycine + 5-10-Methylenetetrahydrofolate <-> L-Serine + Tetrahydrofolate  (stroma_0)
   Genes: unknown gene

9. L threonine acetaldehyde lyase glycine forming (rxn00541_c0), EC 4.1.2.5
   L-Threonine <-> Glycine + Acetaldehyde  (cytosol_0)
   Genes: unknown gene

10. 5,10-Methylenetetrahydrofolate:glycine hydroxymethyltransferase (rxn00692_c0), EC 2.1.2.1
   H2O + Glycine + 5-10-Methylenetetrahydrofolate <-> L-Serine + Tetrahydrofolate  (cytosol_0)
   Genes: unknown gene

11. serine racemase (rxn00425_c0), EC 5.1.1.10, 5.1.1.18
   L-Serine <-> D-Serine  (cytosol_0)
   Genes: unknown gene

12. D-serine ammonia-lyase (rxn00166_c0), EC 4.3.1.18
   D-Serine -> NH3 + Pyruvate  (cytosol_0)
   Genes: unknown gene

13. 5,10-Methylenetetrahydrofolate:glycine hydroxymethyltransferase (rxn00692_m0), EC 2.1.2.1
   H2O + Glycine + 5-10-Methylenetetrahydrofolate <-> L-Serine + Tetrahydrofolate  (mitochondria_0)
   Genes: unknown gene

14. D Glycerate NAD plus 2 oxidoreductase d0 (rxn01011_d0), EC 1.1.1.26, 1.1.1.29, 1.1.1.81
   NAD + Glycerate <-> NADH + H+ + Hydroxypyruvate  (stroma_0)
   Genes: unknown gene

15. D Glycerate NAD plus 2 oxidoreductase x0 (rxn01011_x0), EC 1.1.1.26, 1.1.1.29, 1.1.1.81
   NAD + Glycerate <-> NADH + H+ + Hydroxypyruvate  (peroxisome_0)
   Genes: unknown gene

16. L-Serine:glyoxylate aminotransferase (rxn00424_x0), EC 2.6.1.45
   Glyoxalate + L-Serine <-> Glycine + Hydroxypyruvate  (peroxisome_0)
   Genes: unknown gene

17. Glycine:2-oxoglutarate aminotransferase (rxn00275_x0), EC 2.6.1.4, 2.6.1.44
   2-Oxoglutarate + Glycine <-> L-Glutamate + Glyoxalate  (peroxisome_0)
   Genes: unknown gene

18. ATP:(R)-glycerate 3-phosphotransferase (rxn01102_d0), EC 2.7.1.31
   ATP + Glycerate -> ADP + H+ + 3-Phosphoglycerate  (stroma_0)
   Genes: unknown gene

19. L-Homoserine:NAD+ oxidoreductase (rxn01301_d0), EC 1.1.1.3
   NAD + L-Homoserine <-> NADH + H+ + L-Aspartate4-semialdehyde  (stroma_0)
   Genes: unknown gene

20. L-Homoserine:NADP+ oxidoreductase (rxn01302_d0), EC 1.1.1.3
   NADP + L-Homoserine <-> NADPH + H+ + L-Aspartate4-semialdehyde  (stroma_0)
   Genes: unknown gene

21. L-Aspartate-4-semialdehyde:NADP+ oxidoreductase (phosphorylating) (rxn01643_c0), EC 1.2.1.11
   NADP + Phosphate + L-Aspartate4-semialdehyde <-> NADPH + H+ + 4-Phospho-L-aspartate  (cytosol_0)
   Genes: unknown gene

22. homoserine kinase d0 (rxn19905_d0), EC 2.7.1.39
   ATP + L-Homoserine -> ADP + H+ + O-Phospho-L-homoserine  (stroma_0)
   Genes: unknown gene

23. O phospho L homoserine phosphate lyase adding waterL threonine forming d0 (rxn01069_d0), EC 4.2.3.1, 4.2.99.2
   H2O + O-Phospho-L-homoserine <-> Phosphate + L-Threonine  (stroma_0)
   Genes: unknown gene

24. L threonine ammonia lyase 2 oxobutanoate forming d0 (rxn00737_d0), EC 4.3.1.19
   L-Threonine -> NH3 + 2-Oxobutyrate  (stroma_0)
   Genes: unknown gene